Histidine metabolism in Desulfovibrio fairfieldensis (metagenomic species pangenome msp_0295)
Subsystem of Gut microbiome atlas model msp_0295, a genome-scale metabolic model of Desulfovibrio fairfieldensis (metagenomic species pangenome msp_0295). It holds 11 reactions.
The model file names no subsystems; reactions are grouped by the subsystem or pathway that their identifiers have in BiGG, VMH, KEGG or MetaCyc, so a group may be only a fragment of its pathway.

reaction | equation | compartment | EC | gene rule | PMID
rxn00789: 1-(5-Phospho-D-ribosyl)-ATP:pyrophosphate phosphoribosyl-transferase | ATP + PRPP → PPi + Phosphoribosyl-ATP | cytosol | 2.4.2.17 | - | -
rxn00865: Nalpha-(beta-alanyl)-L-histidine hydrolase | H2O + Carnosine ⇌ beta-Alanine + L-Histidine | cytosol | 3.4.13.3, 3.4.13.20 | - | -
rxn02353: beta-Alanyl-N(pai)-methyl-L-histidine hydrolase | H2O + Anserine ⇌ beta-Alanine + 1-Methylhistidine | cytosol | 3.4.13.5, 3.4.13.20 | - | -
rxn01642: 4-imidazolone-5-propanoate amidohydrolase | H2O + 4-Imidazolone-5-propanoate → N-Formimino-L-glutamate | cytosol | 3.5.2.7 | - | -
rxn02160: L-Histidinol-phosphate phosphohydrolase | H2O + L-histidinol-phosphate → Phosphate + H+ + L-Histidinol | cytosol | 3.1.3.15 | - | -
rxn02320: 5-Amino-2-oxopentanoate:2-oxoglutarate aminotransferase | 2-Oxoglutarate + L-histidinol-phosphate ⇌ L-Glutamate + imidazole acetol-phosphate | cytosol | 2.6.1.9 | - | -
rxn02835: 1-(5-phospho-D-ribosyl)-AMP 1,6-hydrolase | H2O + Phosphoribosyl-AMP ⇌ phosphoribosylformiminoaicar-phosphate | cytosol | 3.5.4.19 | - | -
rxn03175: N-(5'-Phospho-D-ribosylformimino)-5-amino-1- | phosphoribosylformiminoaicar-phosphate ⇌ phosphoribulosylformimino-AICAR-phosphate | cytosol | 5.3.1.16 | - | -
rxn03135: Imidazole-glycerol-3-phosphate synthase | L-Glutamine + phosphoribulosylformimino-AICAR-phosphate → L-Glutamate + H+ + D-erythro-imidazol-glycerol-phosphate + AICAR | cytosol | 2.4.2.-, 4.1.3.-, 4.3.2.10 | - | -
rxn02473: D-erythro-1-(Imidazol-4-yl)glycerol 3-phosphate hydro-lyase | D-erythro-imidazol-glycerol-phosphate → H2O + imidazole acetol-phosphate | cytosol | 4.2.1.19 | - | -
rxn03195: N-Methylhistamine:oxygen oxidoreductase (deaminating) | H2O + O2 + 3-Methylhistamine → NH3 + H2O2 + Methylimidazoleacetaldehyde | cytosol | 1.4.3.4 | - | -